yli (kcorreia/cobrapy): Pyrimidine metabolism
Organism: an organism or community that the file does not name
59 reactions.

1. dihydroorotate dehydrogenase (fumarate) (R0608)
   (S)-Dihydroorotate + Fumarate <-> Orotate + Succinate  (cytosol)

2. Orotidine-5'-phosphate:diphosphate phospho-alpha-D-ribosyl-transferase (R0613)
   Orotidine 5'-phosphate + Diphosphate <-> Orotate + 5-Phospho-alpha-D-ribose 1-diphosphate  (cytosol)

3. UMP:diphosphate phospho-alpha-D-ribosyltransferase (R0614)
   5-Phospho-alpha-D-ribose 1-diphosphate + Uracil -> Diphosphate + UMP  (cytosol)

4. ATP:UMP phosphotransferase (R0633)
   ATP + UMP <-> ADP + UDP  (cytosol)

5. Uridine 5'-monophosphate phosphohydrolase (R0648)
   H2O + UMP -> Phosphate + Uridine  (cytosol)

6. ATP:uridine 5'-phosphotransferase (R0619)
   ATP + Uridine -> ADP + H+ + UMP  (cytosol)

7. orotidine-5'-phosphate carboxy-lyase (UMP-forming) (R1312)
   H+ + Orotidine 5'-phosphate <-> CO2 + UMP  (cytosol)

8. UTP:uridine 5'-phosphotransferase (R0620)
   Uridine + UTP -> H+ + UDP + UMP  (cytosol)

9. GTP:uridine 5'-phosphotransferase (R0621)
   GTP + Uridine -> GDP + H+ + UMP  (cytosol)

10. ITP:uridine 5'-phosphotransferase (R0622)
   ITP + Uridine -> H+ + IDP + UMP  (cytosol)

11. dATP:uridine 5'-phosphotransferase (R0624)
   dATP + Uridine -> dADP + H+ + UMP  (cytosol)

12. dGTP:uridine 5'-phosphotransferase (R0625)
   dGTP + Uridine -> dGDP + H+ + UMP  (cytosol)

13. dTTP:uridine 5'-phosphotransferase (R0628)
   dTTP + Uridine -> dTDP + H+ + UMP  (cytosol)

14. ATP:dTDP phosphotransferase (R0638)
   ATP + dTDP <-> ADP + dTTP  (cytosol)

15. dTTP:cytidine 5'-phosphotransferase (R0627)
   Cytidine + dTTP -> CMP + dTDP + H+  (cytosol)

16. ATP:dTMP phosphotransferase (R0641)
   ATP + dTMP <-> ADP + dTDP  (cytosol)

17. dTDP phosphohydrolase (R0662)
   dTDP + H2O -> dTMP + H+ + Phosphate  (cytosol)

18. Thymidylate 5'-phosphohydrolase (R0649)
   dTMP + H2O -> Phosphate + Thymidine  (cytosol)

19. dTTP nucleotidohydrolase (R0663)
   dTTP + H2O -> dTDP + H+ + Phosphate  (cytosol)

20. dCTP:uridine 5'-phosphotransferase (R0629)
   dCTP + Uridine -> dCDP + H+ + UMP  (cytosol)

21. ATP:dCMP phosphotransferase (R0635)
   ATP + dCMP <-> ADP + dCDP  (cytosol)

22. ATP:dCDP phosphotransferase (R0639)
   ATP + dCDP <-> ADP + dCTP  (cytosol)

23. dCTP:cytidine 5'-phosphotransferase (R0631)
   Cytidine + dCTP -> CMP + dCDP + H+  (cytosol)

24. dUTP:uridine 5'-phosphotransferase (R0630)
   dUTP + Uridine -> dUDP + H+ + UMP  (cytosol)

25. ATP:dUDP phosphotransferase (R0640)
   ATP + dUDP <-> ADP + dUTP  (cytosol)

26. dUTP:cytidine 5'-phosphotransferase (R0632)
   Cytidine + dUTP -> CMP + dUDP + H+  (cytosol)

27. ATP:dUMP phosphotransferase (R0642)
   ATP + dUMP <-> ADP + dUDP  (cytosol)

28. dUTP nucleotidohydrolase (R0657)
   dUTP + H2O -> dUMP + H+ + Diphosphate  (cytosol)

29. 5,10-Methylenetetrahydrofolate:dUMP C-methyltransferase (R0610)
   dUMP + 5,10-Methylenetetrahydrofolate -> 7,8-Dihydrofolate + dTMP  (cytosol)

30. dCMP aminohydrolase (R0654)
   dCMP + H+ + H2O <-> dUMP + Ammonium  (cytosol)

31. Uridine:phosphate alpha-D-ribosyltransferase (R0905)
   Phosphate + Uridine <-> alpha-D-Ribose 1-phosphate + Uracil  (cytosol)

32. Cytidine:orthophosphate alpha-D-ribosyltransferase (R0904)
   Cytidine + Phosphate <-> Cytosine + alpha-D-Ribose 1-phosphate  (cytosol)

33. Cytosine aminohydrolase (R0652)
   Cytosine + H+ + H2O -> Ammonium + Uracil  (cytosol)

34. ATP:CMP phosphotransferase (R0634)
   ATP + CMP <-> ADP + CDP  (cytosol)

35. 2'-Deoxycytidine diphosphate:oxidized-thioredoxin 2'-oxidoreductase (R0607)
   CDP + Reduced thioredoxin -> dCDP + H2O + Oxidized thioredoxin  (cytosol)

36. NADPH:oxidized-thioredoxin oxidoreductase (R0609)
   H+ + NADPH + Oxidized thioredoxin -> NADP+ + Reduced thioredoxin  (cytosol)

37. 2'-Deoxyuridine 5'-diphosphate:oxidized-thioredoxin 2'-oxidoreductase (R0606)
   Reduced thioredoxin + UDP -> dUDP + H2O + Oxidized thioredoxin  (cytosol)

38. ATP:CDP phosphotransferase (R0637)
   ATP + CDP <-> ADP + CTP  (cytosol)

39. CTP phosphohydrolase (R0661)
   CTP + H2O -> CDP + H+ + Phosphate  (cytosol)

40. CDP phosphohydrolase (R0660)
   CDP + H2O -> CMP + H+ + Phosphate  (cytosol)

41. ATP:UDP phosphotransferase (R0636)
   ATP + UDP <-> ADP + UTP  (cytosol)

42. UTP:cytidine 5'-phosphotransferase (R0616)
   Cytidine + UTP -> CMP + H+ + UDP  (cytosol)

43. UTP phosphohydrolase (R0659)
   H2O + UTP -> H+ + Phosphate + UDP  (cytosol)

44. UTP:ammonia ligase (ADP-forming) (R0664)
   ATP + Ammonium + UTP -> ADP + CTP + 2 H+ + Phosphate  (cytosol)

45. UTP:L-glutamine amido-ligase (ADP-forming) (R0665)
   ATP + L-Glutamine + H2O + UTP -> ADP + CTP + L-Glutamate + 2 H+ + Phosphate  (cytosol)

46. Cytidine-5'-monophosphate phosphohydrolase (R0647)
   CMP + H2O -> Cytidine + Phosphate  (cytosol)

47. ATP:cytidine 5'-phosphotransferase (R0615)
   ATP + Cytidine -> ADP + CMP + H+  (cytosol)

48. GTP:cytidine 5'-phosphotransferase (R0617)
   Cytidine + GTP -> CMP + GDP + H+  (cytosol)

49. ITP:cytidine 5'-phosphotransferase (R0618)
   Cytidine + ITP -> CMP + H+ + IDP  (cytosol)

50. dATP:cytidine 5'-phosphotransferase (R0623)
   Cytidine + dATP -> CMP + dADP + H+  (cytosol)

51. dGTP:cytidine 5'-phosphotransferase (R0626)
   Cytidine + dGTP -> CMP + dGDP + H+  (cytosol)

52. Cytidine aminohydrolase (R0655)
   Cytidine + H+ + H2O -> Ammonium + Uridine  (cytosol)

53. 2'-Deoxycytidine 5'-monophosphate phosphohydrolase (R0650)
   dCMP + H2O -> Deoxycytidine + Phosphate  (cytosol)

54. Deoxycytidine aminohydrolase (R0656)
   Deoxycytidine + H+ + H2O -> Deoxyuridine + Ammonium  (cytosol)

55. deoxyuridine:orthophosphate 2-deoxy-D-ribosyltransferase; deoxyuridine:orthophosphate ribosyltransferase (R0612)
   Deoxyuridine + Phosphate -> 2-Deoxy-D-ribose 1-phosphate + Uracil  (cytosol)

56. (S)-dihydroorotate amidohydrolase (R0651)
   (S)-Dihydroorotate + H2O <-> N-Carbamoyl-L-aspartate + H+  (cytosol)

57. UDP phosphohydrolase (R0658)
   H2O + UDP -> H+ + Phosphate + UMP  (cytosol)

58. hydrogen-carbonate:L-glutamine amido-ligase (ADP-forming, carbamate-phosphorylating) (R0666)
   2 ATP + L-Glutamine + H2O + Bicarbonate -> 2 ADP + Carbamoyl phosphate + L-Glutamate + 2 H+ + Phosphate  (cytosol)

59. carbamoyl-phosphate:L-aspartate carbamoyltransferase (R0611)
   L-Aspartate + Carbamoyl phosphate -> N-Carbamoyl-L-aspartate + H+ + Phosphate  (cytosol)